Fatty acid metabolism - Nyctereutes procyonoides (raccoon dog) (part 2 of 2)
KEGG pathway npo01212
Organism: Nyctereutes procyonoides (raccoon dog) (Eukaryotes > Animals > Mammals > Carnivora)
Derived from the reference map by orthology, which does not show that the pathway is active here.

beta-Oxidation (module M00087, complete in this genome)
25) Butanoyl-CoA <=> Crotonoyl-CoA. Butanoyl-CoA + FAD <=> FADH2 + Crotonoyl-CoA (R01175, EC 1.3.3.6, 1.3.8.1, 1.3.8.7). Catalysed by acyl-CoA oxidase: ACOX1, ACOX3; butyryl-CoA dehydrogenase: ACADS; acyl-CoA dehydrogenase: ACADM; short-chain 2-methylacyl-CoA dehydrogenase: ACADSB.
26) Crotonoyl-CoA <=> (S)-3-Hydroxybutanoyl-CoA. (S)-3-Hydroxybutanoyl-CoA <=> Crotonoyl-CoA + H2O (R03026, EC 4.2.1.17). Catalysed by enoyl-CoA hydratase: ECHS1; enoyl-CoA hydratase / 3-hydroxyacyl-CoA dehydrogenase / 3,2-trans-enoyl-CoA isomerase: EHHADH; enoyl-CoA hydratase / long-chain 3-hydroxyacyl-CoA dehydrogenase: HADHA.
27) (S)-3-Hydroxybutanoyl-CoA <=> Acetoacetyl-CoA. (S)-3-Hydroxybutanoyl-CoA + NAD+ <=> Acetoacetyl-CoA + NADH + H+ (R01975, EC 1.1.1.35). Catalysed by 3-hydroxyacyl-CoA dehydrogenase: HADH; enoyl-CoA hydratase / 3-hydroxyacyl-CoA dehydrogenase / 3,2-trans-enoyl-CoA isomerase: EHHADH.
28) Acetoacetyl-CoA <=> Acetyl-CoA. 2 Acetyl-CoA <=> CoA + Acetoacetyl-CoA (R00238, EC 2.3.1.16, 2.3.1.9). Catalysed by acetyl-CoA C-acetyltransferase: ACAT1, ACAT2; acetyl-CoA acyltransferase 2: ACAA2; acetyl-CoA acyltransferase 1: ACAA1.

Fatty acid elongation in mitochondria (module M00085, complete in this genome)
1) Acyl-CoA + Acetyl-CoA => 3-Oxoacyl-CoA. Acyl-CoA + Acetyl-CoA <=> CoA + 3-Oxoacyl-CoA (R00391, EC 2.3.1.16). Catalysed by acetyl-CoA acyltransferase 2: ACAA2.
2) 3-Oxoacyl-CoA => (3S)-3-Hydroxyacyl-CoA. (3S)-3-Hydroxyacyl-CoA + NAD+ <=> 3-Oxoacyl-CoA + NADH + H+ (R01778, EC 1.1.1.211, 1.1.1.35). Catalysed by 3-hydroxyacyl-CoA dehydrogenase: HADH; enoyl-CoA hydratase / long-chain 3-hydroxyacyl-CoA dehydrogenase: HADHA.
3) (3S)-3-Hydroxyacyl-CoA => trans-2,3-Dehydroacyl-CoA. (3S)-3-Hydroxyacyl-CoA <=> trans-2,3-Dehydroacyl-CoA + H2O (R02685, EC 4.2.1.17). Catalysed by enoyl-CoA hydratase: ECHS1; enoyl-CoA hydratase / long-chain 3-hydroxyacyl-CoA dehydrogenase: HADHA.
4) trans-2,3-Dehydroacyl-CoA => Acyl-CoA. Acyl-CoA + NADP+ <=> trans-2,3-Dehydroacyl-CoA + NADPH + H+ (R07162, EC 1.3.1.38). Catalysed by mitochondrial enoyl-[acyl-carrier protein] reductase / trans-2-enoyl-CoA reductase: MECR.
5) From the substrate of step 1: Butanoyl-CoA + Acetyl-CoA <=> 3-Oxohexanoyl-CoA. Reaction R01177 (ACAT1, ACAT2, ACAA2, ACAA1), as in step 24 of module M00087.
6) 3-Oxohexanoyl-CoA <=> (S)-Hydroxyhexanoyl-CoA. Reaction R04748 (HADH, EHHADH, HADHA), as in step 23 of module M00087.
7) (S)-Hydroxyhexanoyl-CoA <=> trans-Hex-2-enoyl-CoA. Reaction R04749 (ECHS1, EHHADH, HADHA), as in step 22 of module M00087.
8) trans-Hex-2-enoyl-CoA => Hexanoyl-CoA. trans-Hex-2-enoyl-CoA + NADPH + H+ <=> Hexanoyl-CoA + NADP+ (R06985, EC 1.3.1.38). Catalysed by mitochondrial enoyl-[acyl-carrier protein] reductase / trans-2-enoyl-CoA reductase: MECR.
9) Hexanoyl-CoA + Acetyl-CoA <=> 3-Oxooctanoyl-CoA. Reaction R04747 (ACAA2, ACAA1), as in step 20 of module M00087.
10) 3-Oxooctanoyl-CoA <=> (S)-3-Hydroxyoctanoyl-CoA. Reaction R04745 (HADH, EHHADH, HADHA), as in step 19 of module M00087.
11) (S)-3-Hydroxyoctanoyl-CoA <=> trans-Oct-2-enoyl-CoA. Reaction R04746 (ECHS1, EHHADH, HADHA), as in step 18 of module M00087.
12) trans-Oct-2-enoyl-CoA => Octanoyl-CoA. Octanoyl-CoA + NADP+ <=> trans-Oct-2-enoyl-CoA + NADPH + H+ (R03776, EC 1.3.1.38). Catalysed by mitochondrial enoyl-[acyl-carrier protein] reductase / trans-2-enoyl-CoA reductase: MECR.
13) Octanoyl-CoA + Acetyl-CoA <=> 3-Oxodecanoyl-CoA. Reaction R03778 (ACAA2, ACAA1), as in step 16 of module M00087.
14) 3-Oxodecanoyl-CoA <=> (S)-Hydroxydecanoyl-CoA. Reaction R04743 (HADH, EHHADH, HADHA), as in step 15 of module M00087.
15) (S)-Hydroxydecanoyl-CoA <=> trans-Dec-2-enoyl-CoA. Reaction R04744 (ECHS1, EHHADH, HADHA), as in step 14 of module M00087.
16) trans-Dec-2-enoyl-CoA => Decanoyl-CoA. Decanoyl-CoA + NADP+ <=> trans-Dec-2-enoyl-CoA + NADPH + H+ (R04753, EC 1.3.1.38). Catalysed by mitochondrial enoyl-[acyl-carrier protein] reductase / trans-2-enoyl-CoA reductase: MECR.
17) Decanoyl-CoA + Acetyl-CoA <=> 3-Oxododecanoyl-CoA. Reaction R04742 (ACAA2, ACAA1), as in step 12 of module M00087.
18) 3-Oxododecanoyl-CoA <=> (S)-3-Hydroxydodecanoyl-CoA. Reaction R04741 (HADH, EHHADH, HADHA), as in step 11 of module M00087.
19) (S)-3-Hydroxydodecanoyl-CoA <=> 2-trans-Dodecenoyl-CoA. Reaction R04170 (ECHS1, EHHADH, HADHA), as in step 10 of module M00087.
20) 2-trans-Dodecenoyl-CoA => Lauroyl-CoA. Lauroyl-CoA + NADP+ <=> 2-trans-Dodecenoyl-CoA + NADPH + H+ (R03856, EC 1.3.1.38). Catalysed by mitochondrial enoyl-[acyl-carrier protein] reductase / trans-2-enoyl-CoA reductase: MECR.
21) Lauroyl-CoA + Acetyl-CoA <=> 3-Oxotetradecanoyl-CoA. Reaction R03858 (ACAA2, ACAA1), as in step 8 of module M00087.
22) 3-Oxotetradecanoyl-CoA <=> (S)-3-Hydroxytetradecanoyl-CoA. Reaction R04739 (HADH, EHHADH, HADHA), as in step 7 of module M00087.
23) (S)-3-Hydroxytetradecanoyl-CoA <=> trans-Tetradec-2-enoyl-CoA. Reaction R04740 (ECHS1, EHHADH, HADHA), as in step 6 of module M00087.
24) trans-Tetradec-2-enoyl-CoA => Tetradecanoyl-CoA. Tetradecanoyl-CoA + NADP+ <=> trans-Tetradec-2-enoyl-CoA + NADPH + H+ (R03989, EC 1.3.1.38). Catalysed by mitochondrial enoyl-[acyl-carrier protein] reductase / trans-2-enoyl-CoA reductase: MECR.
25) Tetradecanoyl-CoA + Acetyl-CoA <=> 3-Oxopalmitoyl-CoA. Reaction R03991 (ACAA2, ACAA1), as in step 4 of module M00087.
26) 3-Oxopalmitoyl-CoA <=> (S)-3-Hydroxyhexadecanoyl-CoA. Reaction R04737 (HADH, EHHADH, HADHA), as in step 3 of module M00087.
27) (S)-3-Hydroxyhexadecanoyl-CoA <=> trans-Hexadec-2-enoyl-CoA. Reaction R04738 (ECHS1, EHHADH, HADHA), as in step 2 of module M00087.
28) trans-Hexadec-2-enoyl-CoA => Palmitoyl-CoA. Palmitoyl-CoA + NADP+ <=> trans-Hexadec-2-enoyl-CoA + NADPH + H+ (R01278, EC 1.3.1.38). Catalysed by mitochondrial enoyl-[acyl-carrier protein] reductase / trans-2-enoyl-CoA reductase: MECR.

beta-Oxidation, peroxisome, VLCFA (module M00861, complete in this genome)
1) (6Z,9Z,12Z,15Z,18Z,21Z)-Tetracosahexaenoyl-CoA => (2E,6Z,9Z,12Z,15Z,18Z,21Z)-Tetracosaheptaenoyl-CoA. (6Z,9Z,12Z,15Z,18Z,21Z)-Tetracosahexaenoyl-CoA + Oxygen <=> (2E,6Z,9Z,12Z,15Z,18Z,21Z)-Tetracosaheptaenoyl-CoA + Hydrogen peroxide (R07934, EC 1.3.3.6). Catalysed by acyl-CoA oxidase: ACOX1, ACOX3.
2) (2E,6Z,9Z,12Z,15Z,18Z,21Z)-Tetracosaheptaenoyl-CoA => (3R,6Z,9Z,12Z,15Z,18Z,21Z)-3-Hydroxytetracosahexaenoyl-CoA. (3R,6Z,9Z,12Z,15Z,18Z,21Z)-3-Hydroxytetracosahexaenoyl-CoA <=> (2E,6Z,9Z,12Z,15Z,18Z,21Z)-Tetracosaheptaenoyl-CoA + H2O (R07935, EC 4.2.1.119). Catalysed by (3R)-3-hydroxyacyl-CoA dehydrogenase / 3a,7a,12a-trihydroxy-5b-cholest-24-enoyl-CoA hydratase / enoyl-CoA hydratase 2: HSD17B4 (129494700).
3) (3R,6Z,9Z,12Z,15Z,18Z,21Z)-3-Hydroxytetracosahexaenoyl-CoA => (6Z,9Z,12Z,15Z,18Z,21Z)-3-Oxotetracosahexaenoyl-CoA. (3R,6Z,9Z,12Z,15Z,18Z,21Z)-3-Hydroxytetracosahexaenoyl-CoA + NAD+ <=> (6Z,9Z,12Z,15Z,18Z,21Z)-3-Oxotetracosahexaenoyl-CoA + NADH + H+ (R07936, EC 1.1.1.-). Catalysed by (3R)-3-hydroxyacyl-CoA dehydrogenase / 3a,7a,12a-trihydroxy-5b-cholest-24-enoyl-CoA hydratase / enoyl-CoA hydratase 2: HSD17B4.
4) (6Z,9Z,12Z,15Z,18Z,21Z)-3-Oxotetracosahexaenoyl-CoA => (4Z,7Z,10Z,13Z,16Z,19Z)-Docosahexaenoyl-CoA. (4Z,7Z,10Z,13Z,16Z,19Z)-Docosahexaenoyl-CoA + Acetyl-CoA <=> CoA + (6Z,9Z,12Z,15Z,18Z,21Z)-3-Oxotetracosahexaenoyl-CoA (R07937, EC 2.3.1.16, 2.3.1.176). Catalysed by acetyl-CoA acyltransferase 1: ACAA1; sterol carrier protein 2: SCP2 (129496768).
5) New starting compound: (6Z,9Z,12Z,15Z,18Z)-Tetracosapentaenoyl-CoA => (2E,6Z,9Z,12Z,15Z,18Z)-Tetracosahexaenoyl-CoA. (6Z,9Z,12Z,15Z,18Z)-Tetracosapentaenoyl-CoA + Oxygen <=> (2E,6Z,9Z,12Z,15Z,18Z)-Tetracosahexaenoyl-CoA + Hydrogen peroxide (R07950, EC 1.3.3.6). Catalysed by acyl-CoA oxidase: ACOX1, ACOX3.
6) (2E,6Z,9Z,12Z,15Z,18Z)-Tetracosahexaenoyl-CoA => (3R,6Z,9Z,12Z,15Z,18Z)-3-Hydroxytetracosapentaenoyl-CoA. (3R,6Z,9Z,12Z,15Z,18Z)-3-Hydroxytetracosapentaenoyl-CoA <=> (2E,6Z,9Z,12Z,15Z,18Z)-Tetracosahexaenoyl-CoA + H2O (R07951, EC 4.2.1.119). Catalysed by (3R)-3-hydroxyacyl-CoA dehydrogenase / 3a,7a,12a-trihydroxy-5b-cholest-24-enoyl-CoA hydratase / enoyl-CoA hydratase 2: HSD17B4.
7) (3R,6Z,9Z,12Z,15Z,18Z)-3-Hydroxytetracosapentaenoyl-CoA => (6Z,9Z,12Z,15Z,18Z)-3-Oxotetracosapentaenoyl-CoA. (3R,6Z,9Z,12Z,15Z,18Z)-3-Hydroxytetracosapentaenoyl-CoA + NAD+ <=> (6Z,9Z,12Z,15Z,18Z)-3-Oxotetracosapentaenoyl-CoA + NADH + H+ (R07952, EC 1.1.1.-). Catalysed by (3R)-3-hydroxyacyl-CoA dehydrogenase / 3a,7a,12a-trihydroxy-5b-cholest-24-enoyl-CoA hydratase / enoyl-CoA hydratase 2: HSD17B4.
8) (6Z,9Z,12Z,15Z,18Z)-3-Oxotetracosapentaenoyl-CoA => (4Z,7Z,10Z,13Z,16Z)-Docosapentaenoyl-CoA. (4Z,7Z,10Z,13Z,16Z)-Docosapentaenoyl-CoA + Acetyl-CoA <=> CoA + (6Z,9Z,12Z,15Z,18Z)-3-Oxotetracosapentaenoyl-CoA (R07953, EC 2.3.1.16, 2.3.1.176). Catalysed by acetyl-CoA acyltransferase 1: ACAA1; sterol carrier protein 2: SCP2.

Fatty acid biosynthesis, initiation (module M00082, complete in this genome)
1) Acetyl-CoA => Malonyl-CoA. ATP + Acetyl-CoA + HCO3- <=> ADP + Orthophosphate + Malonyl-CoA (R00742, EC 6.4.1.2). Catalysed by acetyl-CoA carboxylase / biotin carboxylase 1: ACACA (129507974).
2) Malonyl-CoA => Malonyl-[acyl-carrier protein]. Malonyl-CoA + Acyl-carrier protein <=> CoA + Malonyl-[acyl-carrier protein] (R01626, EC 2.3.1.39, 2.3.1.85). Catalysed by [acyl-carrier-protein] S-malonyltransferase: MCAT (129512217); fatty acid synthase, animal type: FASN.
3) From the substrate of step 1: Acetyl-CoA => Acetyl-[acyl-carrier protein]. Acetyl-CoA + Acyl-carrier protein <=> CoA + Acetyl-[acyl-carrier protein] (R01624, EC 2.3.1.85). Catalysed by fatty acid synthase, animal type: FASN.
4) Acetyl-[acyl-carrier protein] + Malonyl-[acyl-carrier protein] => Acetoacetyl-[acp]. Reaction R04355 (FASN, OXSM), as in step 1 of module M00083.

Further reactions
Hexadecanoic acid => Palmitoyl-CoA. ATP + Hexadecanoic acid + CoA <=> AMP + Palmitoyl-CoA + Diphosphate (R01280, EC 6.2.1.3). Catalysed by long-chain-fatty-acid---CoA ligase: ACSL5 (129493776), ACSL6 (129495167), ACSL1 (129503571), ACSL4 (129517577), ACSL3 (129522823).
Hexadecanoyl-[acp] => Hexadecanoic acid. Hexadecanoyl-[acp] + H2O <=> Acyl-carrier protein + Hexadecanoic acid (R01706, EC 2.3.1.85). Catalysed by fatty acid synthase, animal type: FASN.
Hexadecanoyl-[acp] => 3-Oxostearoyl-[acp]. Hexadecanoyl-[acp] + Malonyl-[acyl-carrier protein] <=> 3-Oxostearoyl-[acp] + Acyl-carrier protein + CO2 (R07762, EC 2.3.1.179, 2.3.1.199). Catalysed by 3-oxoacyl-[acyl-carrier-protein] synthase II: OXSM; elongation of very long chain fatty acids protein 6: ELOVL6 (129521140).
Palmitoyl-CoA => Hexadecanoic acid. Palmitoyl-CoA + H2O <=> CoA + Hexadecanoic acid (R01274, EC 3.1.2.22). Catalysed by palmitoyl-protein thioesterase: PPT2 (129512528), PPT1 (129520526).
Palmitoyl-CoA => 3-Oxostearoyl-CoA. Malonyl-CoA + Palmitoyl-CoA <=> 3-Oxostearoyl-CoA + CoA + CO2 (R07758, EC 2.3.1.199). Catalysed by elongation of very long chain fatty acids protein 6: ELOVL6.
3-Oxostearoyl-CoA => 3-Hydroxyoctadecanoyl-CoA. 3-Oxostearoyl-CoA + NADPH + H+ <=> 3-Hydroxyoctadecanoyl-CoA + NADP+ (R07759, EC 1.1.1.330). Catalysed by 17beta-estradiol 17-dehydrogenase / very-long-chain 3-oxoacyl-CoA reductase: HSD17B12 (129494107).
3-Hydroxyoctadecanoyl-CoA => (2E)-Octadecenoyl-CoA. 3-Hydroxyoctadecanoyl-CoA <=> (2E)-Octadecenoyl-CoA + H2O (R07760, EC 4.2.1.134). Catalysed by very-long-chain (3R)-3-hydroxyacyl-CoA dehydratase: HACD4 (129494720), HACD2 (129504034), HACD3 (129506242), HACD1 (129514210).
(2E)-Octadecenoyl-CoA => Stearoyl-CoA. (2E)-Octadecenoyl-CoA + NADPH + H+ <=> Stearoyl-CoA + NADP+ (R07761, EC 1.3.1.93). Catalysed by very-long-chain enoyl-CoA reductase: TECR (129522448).
Links Stearoyl-CoA and Oleoyl-CoA. Stearoyl-CoA + 2 Ferrocytochrome b5 + Oxygen + 2 H+ <=> Oleoyl-CoA + 2 Ferricytochrome b5 + 2 H2O (R02222, EC 1.14.19.1). Catalysed by stearoyl-CoA desaturase (Delta-9 desaturase): SCD (129493659), SCD5 (129501815).
Linoleoyl-CoA => gamma-Linolenoyl-CoA. Linoleoyl-CoA + 2 Ferrocytochrome b5 + Oxygen + 2 H+ <=> gamma-Linolenoyl-CoA + 2 Ferricytochrome b5 + 2 H2O (R03814, EC 1.14.19.3). Catalysed by acyl-CoA 6-desaturase (Delta-6 desaturase): FADS2 (129500992).
(9Z,12Z,15Z)-Octadecatrienoyl-CoA => (6Z,9Z,12Z,15Z)-Octadecatetraenoyl-CoA. (9Z,12Z,15Z)-Octadecatrienoyl-CoA + 2 Ferrocytochrome b5 + Oxygen + 2 H+ <=> (6Z,9Z,12Z,15Z)-Octadecatetraenoyl-CoA + 2 Ferricytochrome b5 + 2 H2O (R07933, EC 1.14.19.3). Catalysed by acyl-CoA 6-desaturase (Delta-6 desaturase): FADS2.
Oleoyl-CoA => (6Z,9Z)-Octadecadienoyl-CoA. Oleoyl-CoA + 2 Ferrocytochrome b5 + Oxygen + 2 H+ <=> (6Z,9Z)-Octadecadienoyl-CoA + 2 Ferricytochrome b5 + 2 H2O (R12167, EC 1.14.19.3). Catalysed by acyl-CoA 6-desaturase (Delta-6 desaturase): FADS2.
L-Palmitoylcarnitine => Palmitoyl-CoA. Palmitoyl-CoA + L-Carnitine <=> CoA + L-Palmitoylcarnitine (R01923, EC 2.3.1.21). Catalysed by carnitine O-palmitoyltransferase 1, liver isoform: CPT1A (129499947); carnitine O-palmitoyltransferase 2: CPT2 (129497587); carnitine O-palmitoyltransferase 1, muscle isoform: CPT1B (129511812); carnitine O-palmitoyltransferase 1, brain isoform: CPT1C (129500968).
(9Z,12Z,15Z,18Z,21Z)-Tetracosapentaenoyl-CoA => (6Z,9Z,12Z,15Z,18Z,21Z)-Tetracosahexaenoyl-CoA. (9Z,12Z,15Z,18Z,21Z)-Tetracosapentaenoyl-CoA + 2 Ferrocytochrome b5 + Oxygen + 2 H+ <=> (6Z,9Z,12Z,15Z,18Z,21Z)-Tetracosahexaenoyl-CoA + 2 Ferricytochrome b5 + 2 H2O (R11110, EC 1.14.19.3). Catalysed by acyl-CoA 6-desaturase (Delta-6 desaturase): FADS2.
(9Z,12Z,15Z,18Z)-Tetracosatetraenoyl-CoA => (6Z,9Z,12Z,15Z,18Z)-Tetracosapentaenoyl-CoA. (9Z,12Z,15Z,18Z)-Tetracosatetraenoyl-CoA + 2 Ferrocytochrome b5 + Oxygen + 2 H+ <=> (6Z,9Z,12Z,15Z,18Z)-Tetracosapentaenoyl-CoA + 2 Ferricytochrome b5 + 2 H2O (R11111, EC 1.14.19.3). Catalysed by acyl-CoA 6-desaturase (Delta-6 desaturase): FADS2.
Icosenoyl-CoA => (8Z,11Z)-Icosadienoyl-CoA. Icosenoyl-CoA + 2 Ferrocytochrome b5 + Oxygen + 2 H+ <=> (8Z,11Z)-Icosadienoyl-CoA + 2 Ferricytochrome b5 + 2 H2O (R12168, EC 1.14.19.3). Catalysed by acyl-CoA 6-desaturase (Delta-6 desaturase): FADS2.
(8Z,11Z)-Icosadienoyl-CoA => (5Z,8Z,11Z)-Icosatrienoyl-CoA. (8Z,11Z)-Icosadienoyl-CoA + 2 Ferrocytochrome b5 + Oxygen + 2 H+ <=> (5Z,8Z,11Z)-Icosatrienoyl-CoA + 2 Ferricytochrome b5 + 2 H2O (R12169, EC 1.14.19.44). Catalysed by acyl-CoA (8-3)-desaturase (Delta-5 desaturase): FADS1 (129500987).
(11Z,14Z,17Z)-Icosatrienoyl-CoA => (8Z,11Z,14Z,17Z)-Icosatetraenoyl-CoA. (11Z,14Z,17Z)-Icosatrienoyl-CoA + 2 Ferrocytochrome b5 + Oxygen + 2 H+ <=> (8Z,11Z,14Z,17Z)-Icosatetraenoyl-CoA + 2 Ferricytochrome b5 + 2 H2O (R12170, EC 1.14.19.3). Catalysed by acyl-CoA 6-desaturase (Delta-6 desaturase): FADS2.
(8Z,11Z,14Z,17Z)-Icosatetraenoyl-CoA => (5Z,8Z,11Z,14Z,17Z)-Icosapentaenoyl-CoA. (8Z,11Z,14Z,17Z)-Icosatetraenoyl-CoA + 2 Ferrocytochrome b5 + Oxygen + 2 H+ <=> (5Z,8Z,11Z,14Z,17Z)-Icosapentaenoyl-CoA + 2 Ferricytochrome b5 + 2 H2O (R11060, EC 1.14.19.44). Catalysed by acyl-CoA (8-3)-desaturase (Delta-5 desaturase): FADS1.
(11Z,14Z)-Icosadienoyl-CoA => 8,11,14-Eicosatrienoyl-CoA. (11Z,14Z)-Icosadienoyl-CoA + 2 Ferrocytochrome b5 + Oxygen + 2 H+ <=> 8,11,14-Eicosatrienoyl-CoA + 2 Ferricytochrome b5 + 2 H2O (R12171, EC 1.14.19.3). Catalysed by acyl-CoA 6-desaturase (Delta-6 desaturase): FADS2.
8,11,14-Eicosatrienoyl-CoA => Arachidonyl-CoA. 8,11,14-Eicosatrienoyl-CoA + 2 Ferrocytochrome b5 + Oxygen + 2 H+ <=> Arachidonyl-CoA + 2 Ferricytochrome b5 + 2 H2O (R11059, EC 1.14.19.44). Catalysed by acyl-CoA (8-3)-desaturase (Delta-5 desaturase): FADS1.
Malonate => Malonyl-CoA. ATP + Malonate + CoA <=> AMP + Diphosphate + Malonyl-CoA (R12300, EC 6.2.1.76, 6.2.1.-). Catalysed by malonyl-CoA/methylmalonyl-CoA synthetase: ACSF3 (129497179).

Other genes on the map
ELOVL2 (129507988): elongation of very long chain fatty acids protein 2 [K10205; EC 2.3.1.199]
ELOVL5 (129512595): elongation of very long chain fatty acids protein 5 [K10244; EC 2.3.1.199]
ELOVL1 (129520865): elongation of very long chain fatty acids protein 1 [K10247; EC 2.3.1.199]
ELOVL3 (129493951): elongation of very long chain fatty acids protein 3 [K10248; EC 2.3.1.199]
ELOVL4 (129513124): elongation of very long chain fatty acids protein 4 [K10249; EC 2.3.1.199]
ELOVL7 (129513672): elongation of very long chain fatty acids protein 7 [K10250; EC 2.3.1.199]
HSD17B8 (129512545): 17beta-estradiol 17-dehydrogenase / 3alpha(17beta)-hydroxysteroid dehydrogenase (NAD+) / 3-oxoacyl-[acyl-carrier protein] reductase alpha subunit [K13370; EC 1.1.1.62, 1.1.1.239]

Modules complete in this genome
beta-Oxidation, acyl-CoA synthesis (M00086)
Fatty acid elongation in endoplasmic reticulum (M00415)
Fatty acid biosynthesis, initiation (M00082)
Fatty acid biosynthesis, elongation (M00083)
Fatty acid elongation in mitochondria (M00085)
beta-Oxidation (M00087)
beta-Oxidation, peroxisome, VLCFA (M00861)
Fatty acid biosynthesis in mitochondria, animals (M00873)
